model_modified (SysBioChalmers/EnzymeConstrained_humanModels): Tricarboxylic acid cycle and glyoxylate/dicarboxylate metabolism
Organism: Homo sapiens
47 reactions and 54 genes.

1. HMR_4111, EC 1.1.1.42
   H+ + oxalosuccinate => AKG + CO2  (cytosol)
   Genes: IDH1 or IDH2
   Evidence: PMID 16489927, 9866202

2. HMR_4112, EC 1.1.1.42
   H+ + oxalosuccinate => AKG + CO2  (mitochondria)
   Genes: IDH1 or IDH2
   Evidence: PMID 16489927, 9866202

3. HMR_4209, EC 1.2.4.2
   AKG + H+ + thiamin-PP => 3-carboxy-1-hydroxypropyl-ThPP + CO2  (mitochondria)
   Genes: OGDH or DHTKD1 or OGDHL
   Evidence: PMID 10676873, 3207422

4. HMR_6413, EC 1.2.4.2
   3-carboxy-1-hydroxypropyl-ThPP + lipoamide => S-succinyldihydrolipoamide + thiamin-PP  (mitochondria)
   Genes: OGDH or DHTKD1 or OGDHL
   Evidence: PMID 10676873

5. HMR_6414, EC 2.3.1.61
   CoA + S-succinyldihydrolipoamide <=> dihydrolipoamide + succinyl-CoA  (mitochondria)
   Genes: DLST
   Evidence: PMID 8076640, 9620315

6. HMR_3787, EC 2.8.3.5
   acetoacetate + succinyl-CoA => acetoacetyl-CoA + succinate  (mitochondria)
   Genes: OXCT1 or OXCT2
   Evidence: PMID 8751852

7. HMR_4147, EC 6.2.1.4
   CoA + GTP + succinate <=> GDP + Pi + succinyl-CoA  (mitochondria)
   Genes: (SUCLG1 and SUCLG2) or (SUCLA2 and SUCLG1)
   Evidence: PMID 2943604, 3422742, 3956747, 9765291

8. HMR_4152, EC 6.2.1.5
   ADP + Pi + succinyl-CoA <=> ATP + CoA + succinate  (mitochondria)
   Genes: (SUCLG1 and SUCLG2) or (SUCLA2 and SUCLG1)
   Evidence: PMID 2943604, 3956747, 9765291

9. HMR_4652, EC 1.3.5.1
   fumarate + ubiquinol <=> succinate + ubiquinone  (mitochondria)
   Genes: SDHA and SDHB and SDHC and SDHD
   Evidence: PMID 2843227

10. HMR_8743, EC 1.3.5.1
   FADH2 + fumarate <=> FAD + succinate  (mitochondria)
   Genes: SDHA and SDHB and SDHC and SDHD

11. HMR_5297, EC 1.2.4.2
   AKG + CoA + NAD+ => CO2 + NADH + succinyl-CoA  (mitochondria)
   Genes: DLD or OGDH or PDHX or DLST or DHTKD1 or OGDHL
   Evidence: PMID 18004749, 18206986, 3207422

12. HMR_6411, EC 1.2.4.2
   AKG + H+ + lipoamide => CO2 + S-succinyldihydrolipoamide  (mitochondria)
   Genes: OGDH or DHTKD1 or OGDHL
   Evidence: PMID 10676873

13. HMR_4113, EC 1.1.1.42
   H+ + oxalosuccinate => AKG + CO2  (peroxisome)
   Genes: IDH1 or IDH2
   Evidence: PMID 16489927, 9866202

14. HMR_4149, EC 2.3.3.8
   ATP + citrate + CoA => acetyl-CoA + ADP + OAA + Pi  (cytosol)
   Genes: ACLY
   Evidence: PMID 1371749, 7417478

15. HMR_4139, EC 1.1.1.37
   H+ + NADH + OAA <=> malate + NAD+  (cytosol)
   Genes: MDH1 or MDH1B
   Evidence: PMID 6625603, 7305925

16. HMR_4408, EC 4.2.1.2
   fumarate + H2O <=> malate  (cytosol)
   Genes: FH
   Evidence: PMID 7287666

17. HMR_4410, EC 4.2.1.2
   fumarate + H2O <=> malate  (mitochondria)
   Genes: FH
   Evidence: PMID 7287666

18. HMR_4141, EC 1.1.1.37
   H+ + NADH + OAA <=> malate + NAD+  (mitochondria)
   Genes: MDH2
   Evidence: PMID 6625603, 7305925

19. HMR_4454, EC 4.2.1.3
   citrate <=> isocitrate  (cytosol)
   Genes: ACO1 or IREB2
   Evidence: PMID 15263083, 16511074

20. HMR_0710, EC 1.1.1.42
   isocitrate + NADP+ => AKG + CO2 + NADPH  (cytosol)
   Genes: IDH1 or IDH2
   Evidence: PMID 10521434, 15173171

21. HMR_4585, EC 1.1.1.42
   H+ + NADPH + oxalosuccinate <=> isocitrate + NADP+  (cytosol)
   Genes: IDH1 or IDH2
   Evidence: PMID 10521434, 16489927, 9866202

22. HMR_4458, EC 4.2.1.3
   cis-aconitate + H2O <=> citrate  (mitochondria)
   Genes: ACO2 or ACO1
   Evidence: PMID 15263083, 16511074

23. HMR_4145, EC 2.3.3.1, 2.3.3.3
   citrate + CoA + H+ <=> acetyl-CoA + H2O + OAA  (mitochondria)
   Genes: CS
   Evidence: PMID 12549038

24. HMR_4456, EC 4.2.1.3
   citrate <=> isocitrate  (mitochondria)
   Genes: ACO2 or ACO1
   Evidence: PMID 15263083, 16511074

25. HMR_3957, EC 1.1.1.41
   isocitrate + NAD+ => AKG + CO2 + NADH  (mitochondria)
   Genes: IDH3G or IDH3B or IDH3A

26. HMR_3958, EC 1.1.1.42
   isocitrate + NADP+ => AKG + CO2 + NADPH  (mitochondria)
   Genes: IDH1 or IDH2

27. HMR_4586, EC 1.1.1.42
   H+ + NADPH + oxalosuccinate <=> isocitrate + NADP+  (mitochondria)
   Genes: IDH1 or IDH2
   Evidence: PMID 10521434, 16489927, 9866202

28. HMR_4588, EC 1.1.1.42
   H+ + NADH + oxalosuccinate <=> isocitrate + NAD+  (mitochondria)
   Genes: IDH1 or IDH2
   Evidence: PMID 10521434, 16489927, 18484410, 9866202

29. HMR_4589, EC 4.2.1.3
   cis-aconitate + H2O <=> isocitrate  (mitochondria)
   Genes: ACO2 or ACO1
   Evidence: PMID 15263083, 16511074

30. HMR_5294, EC 4.1.-.-
   citrate => acetate + OAA  (mitochondria)
   Genes: CLYBL
   Evidence: PMID 11741334

31. HMR_4465, EC 1.1.1.79, 1.1.1.81
   H+ + hydroxypyruvate + NADPH => glycerate + NADP+  (cytosol)
   Genes: GRHPR
   Evidence: PMID 2689175, 4835376, 8120891, 9463747

32. HMR_8781
   ATP + glycerate => 2-phospho-D-glycerate + ADP + H+  (cytosol)

33. HMR_4587, EC 1.1.1.42
   H+ + NADPH + oxalosuccinate <=> isocitrate + NADP+  (peroxisome)
   Genes: IDH1 or IDH2
   Evidence: PMID 10521434, 16489927, 9866202

34. HMR_7706, EC 1.1.3.15
   glycolate + O2 => glyoxalate + H2O2  (peroxisome)
   Genes: HAO1 or HAO2

35. HMR_7704, EC 1.1.3.15
   glyoxalate + H2O + O2 => H+ + H2O2 + oxalate  (peroxisome)
   Genes: HAO1 or HAO2

36. HMR_8772, EC 2.7.1.3
   ATP + D-xylulose => ADP + D-xylulose-1-phosphate + H+  (cytosol)
   Genes: KHK

37. HMR_8773, EC 4.1.2.13
   D-xylulose-1-phosphate <=> DHAP + glycolaldehyde  (cytosol)
   Genes: ALDOC or ALDOB or ALDOA or LOC112694756

38. HMR_8775, EC 1.2.1.4, 1.2.1.5
   glycolaldehyde + H2O + NAD+ => glycolate + 2 H+ + NADH  (cytosol)
   Genes: ALDH3B1 or ALDH3A2 or ALDH3A1 or ALDH3B2 or ALDH9A1 or ALDH7A1 or ALDH1A3

39. HMR_8774
   H+ + hydroxypyruvate => CO2 + glycolaldehyde  (cytosol)

40. HMR_8777
   H+ + hydroxypyruvate => CO2 + glycolaldehyde  (mitochondria)

41. HMR_8778, EC 1.2.1.3
   glycolaldehyde + H2O + NAD+ => glycolate + 2 H+ + NADH  (mitochondria)
   Genes: ALDH3A2 or ALDH2 or ALDH1B1 or ALDH9A1 or ALDH7A1

42. HMR_8779
   glyoxalate + H+ + NADPH => glycolate + NADP+  (mitochondria)
   Genes: GRHPR

43. HMR_8780, EC 1.1.1.27
   glyoxalate + H2O + NAD+ => 2 H+ + NADH + oxalate  (cytosol)
   Genes: LDHB or UEVLD or LDHC or LDHAL6A or LDHD or LDHAL6B

44. HMR_8782, EC 1.1.1.79, 1.1.1.81
   H+ + hydroxypyruvate + NADH => glycerate + NAD+  (cytosol)
   Genes: GRHPR

45. Hydroxypyruvate Reductase (NADH) (HPYRR2x), EC 1.1.1.27
   3 H+ + 2 hydroxypyruvate + NADH => NAD+ + 2 (S)-Glycerate  (cytosol)
   Genes: (LDHB and LDHA) or LDHB or LDHA or LDHC or LDHAL6A or LDHD or LDHAL6B
   Evidence: PMID 14635115, 5635456

46. Malate Dehydrogenase, Peroxisomal (MDHx)
   NAD+ + malate <=> H+ + NADH + OAA  (peroxisome)
   Evidence: PMID 17173541

47. Citrate Lyase (CITL), EC 4.1.3.6
   citrate => acetate + OAA  (cytosol)
   Genes: CLYBL
   Evidence: PMID 11741334